Vitamin B6 metabolism in Sphingobacterium thalpophilum
Subsystem of 259.5 (emmamglass/ProbioticsAndWomensHealth), a genome-scale metabolic model of Sphingobacterium thalpophilum. It holds 10 reactions and 11 genes.
The model file names no subsystems; reactions are grouped by the subsystem or pathway that their identifiers have in BiGG, VMH, KEGG or MetaCyc, so a group may be only a fragment of its pathway.
Identifiers like stha:NCTC11429_04489 are KEGG genes, often of other species, which seem to stand in for this genome's matching genes.

- Pyridoxamine phosphate + H2O + O2 => NH3 + Pyridoxal phosphate + H2O2 in the cytosol. 1.4.3.5 (Plastidal), encoded by stha:NCTC11429_04489.
- Pyridoxol + O2 => Pyridoxal + H2O2 in the cytosol. Pyridoxine:oxygen oxidoreductase (deaminating) (EC 1.1.3.12, 1.4.3.5), encoded by stha:NCTC11429_04489.
- NADP + Pyridoxol <=> NADPH + H+ + Pyridoxal in the cytosol. PYRIDOXINE-4-DEHYDROGENASE-RXN (EC 1.1.1.65), encoded by aba:Acid345_2253 or bur:Bcep18194_B1236 or pcay:FRD00_18030 or rle:RL3415 or bur:Bcep18194_B2855.
- PM + H2O + O2 => NH3 + H2O2 + Pyridoxal in the cytosol. Pyridoxamine:oxygen oxidoreductase (deaminating) (EC 1.4.3.5), encoded by stha:NCTC11429_04489.
- 4-(Phosphonooxy)-threonine + 2-Oxoglutarate <=> 2-Oxo-3-hydroxy-4-phosphobutanoate + L-Glutamate in the cytosol. O-Phospho-4-hydroxy-L-threonine:2-oxoglutarate aminotransferase (EC 2.6.1.52), encoded by stha:NCTC11429_03466.
- NAD + 4-(Phosphonooxy)-threonine <=> 2-Amino-3-oxo-4-phosphonooxybutyrate + NADH + H+ in the cytosol. NAD-dependent threonine 4-phosphate dehydrogenase (EC 1.1.1.262), encoded by stha:NCTC11429_02233 or rhj:HZY79_12550.
- H+ + 2-Amino-3-oxo-4-phosphonooxybutyrate => CO2 + 3-Amino-2-oxopropyl phosphate in the cytosol. rxn05116, encoded by stha:NCTC11429_02233 or rhj:HZY79_12550.
- 3-Amino-2-oxopropyl phosphate + 1-deoxy-D-xylulose5-phosphate => 2 H2O + Phosphate + H+ + Pyridoxine phosphate in the cytosol. pyridoxine 5'-phosphate synthase (EC 2.6.99.2), encoded by stha:NCTC11429_01932.
- O2 + Pyridoxine phosphate => Pyridoxal phosphate + H2O2 in the cytosol. 1.4.3.5 (Plastidal), encoded by stha:NCTC11429_04489.
- H2O + 4-(Phosphonooxy)-threonine => 4-Hydroxy-L-threonine + Phosphate in the cytosol. O-Phospho-4-hydroxy-L-threonine phospho-lyase (adding water) (EC 4.2.3.1), encoded by stha:NCTC11429_02419.

Genes: stha:NCTC11429_04489, stha:NCTC11429_03466, stha:NCTC11429_01932, aba:Acid345_2253, bur:Bcep18194_B1236, pcay:FRD00_18030, rle:RL3415, bur:Bcep18194_B2855, stha:NCTC11429_02233, rhj:HZY79_12550, stha:NCTC11429_02419